One subsystem of The Consensus Genome-Scale Metabolic Model of Yeast (hongzhonglu/digital_cell_course), a genome-scale metabolic model of Saccharomyces cerevisiae S288C: 6 reactions and 6 genes.

1. Putative aryl-alcohol dehydrogenase AAD3 (EC 1.1.1.-)
   NAD + 3-chlorobenzyl alcohol ⇌ H+ + NADH + 3-chlorobenzaldehyde  (cytoplasm)
   Genes: AAD3 [YCR107W] or AAD4 [YDL243C] or AAD10 [YJR155W] or AAD14 [YNL331C] or AAD15 [YOL165C] or YPL088W
   Note: added after new annotation (PR #142)

2. Putative aryl-alcohol dehydrogenase AAD3 (EC 1.1.1.-)
   NAD + 3-hydroxybenzyl alcohol ⇌ H+ + NADH + 3-hydroxybenzaldehyde  (cytoplasm)
   Genes: AAD3 [YCR107W] or AAD4 [YDL243C] or AAD10 [YJR155W] or AAD14 [YNL331C] or AAD15 [YOL165C] or YPL088W
   Note: added after new annotation (PR #142)

3. Putative aryl-alcohol dehydrogenase AAD3 (EC 1.1.1.-)
   NAD + 3-methylbenzyl alcohol ⇌ H+ + NADH + 3-methylbenzaldehyde  (cytoplasm)
   Genes: AAD3 [YCR107W] or AAD4 [YDL243C] or AAD10 [YJR155W] or AAD14 [YNL331C] or AAD15 [YOL165C] or YPL088W
   KEGG R05347; MetaNetX MNXR94914
   Note: added after new annotation (PR #142)

4. Putative aryl-alcohol dehydrogenase AAD3 (EC 1.1.1.-)
   NAD + 4-isopropylbenzyl alcohol ⇌ H+ + NADH + p-cumic aldehyde  (cytoplasm)
   Genes: AAD3 [YCR107W] or AAD4 [YDL243C] or AAD10 [YJR155W] or AAD14 [YNL331C] or AAD15 [YOL165C] or YPL088W
   Note: added after new annotation (PR #142)

5. Putative aryl-alcohol dehydrogenase AAD3 (EC 1.1.1.-)
   NAD + 4-methylbenzyl alcohol ⇌ H+ + NADH + 4-methylbenzaldehyde  (cytoplasm)
   Genes: AAD3 [YCR107W] or AAD4 [YDL243C] or AAD10 [YJR155W] or AAD14 [YNL331C] or AAD15 [YOL165C] or YPL088W
   Note: added after new annotation (PR #142)

6. Benzyl alcohol:NAD+ oxidoreductase, EC 1.1.1.-
   NAD + benzyl alcohol ⇌ H+ + NADH + benzaldehyde  (cytoplasm)
   Genes: AAD3 [YCR107W] or AAD4 [YDL243C] or AAD10 [YJR155W] or AAD14 [YNL331C] or AAD15 [YOL165C] or YPL088W
   KEGG R01763; MetaNetX MNXR96362
   Note: added after new annotation (PR #142)

Subsystem: Methylglyoxal metabolism